Cardiolipin Biosynthesis CL(i-12:0/i-15:0/a-15:0/i-16:0) (SMP0052078, PW052986)

Organism: Homo sapiens
Category: Disease

Reactions:
1. NADH + Dihydroxyacetone phosphate + Hydrogen Ion => NAD + Glycerol 3-phosphate; enzyme: Glycerol-3-phosphate dehydrogenase [NAD(+)], cytoplasmic (GPD1)
2. Isododecanoyl-CoA + Glycerol 3-phosphate => Coenzyme A + LPA(i-12:0/0:0); enzyme: Glycerol-3-phosphate acyltransferase 1, mitochondrial (GPAM)
3. LPA(i-12:0/0:0) + Isopentadecanoyl-CoA => Coenzyme A + PA(i-12:0/i-15:0); enzyme: 1-acyl-sn-glycerol-3-phosphate acyltransferase epsilon (AGPAT5)
4. Cytidine triphosphate + PA(i-12:0/i-15:0) => Pyrophosphate + CDP-DG(i-12:0/i-15:0); enzyme: Phosphatidate cytidylyltransferase 2 (CDS2); EC 2.7.7.41
5. Glycerol 3-phosphate + CDP-DG(i-12:0/i-15:0) => PGP(i-12:0/i-15:0) + Cytidine monophosphate; enzyme: CDP-diacylglycerol--glycerol-3-phosphate 3-phosphatidyltransferase, mitochondrial (PGS1); EC 2.7.8.5
6. PGP(i-12:0/i-15:0) + Water => PG(i-12:0/i-15:0) + Phosphate; enzyme: Phosphatidylglycerophosphatase and protein-tyrosine phosphatase 1 (PTPMT1)
7. CDP-DG(a-15:0/i-16:0) + PG(i-12:0/i-15:0) => CL(i-12:0/i-15:0/a-15:0/i-16:0) + Cytidine monophosphate; enzyme: Cardiolipin synthase (CRLS1)

Linked pathways:
Glycolysis via Dihydroxyacetone phosphate

Proteins:
Phosphatidate cytidylyltransferase 2 (CDS2, O95674); Cardiolipin synthase (CRLS1, Q9UJA2); CDP-diacylglycerol--glycerol-3-phosphate 3-phosphatidyltransferase, mitochondrial (PGS1, Q32NB8); Glycerol-3-phosphate acyltransferase 1, mitochondrial (GPAM, Q9HCL2); Glycerol-3-phosphate dehydrogenase [NAD(+)], cytoplasmic (GPD1, P21695); Phosphatidylglycerophosphatase and protein-tyrosine phosphatase 1 (PTPMT1, Q8WUK0); 1-acyl-sn-glycerol-3-phosphate acyltransferase epsilon (AGPAT5, Q9NUQ2)

Metabolites:
CDP-DG(a-15:0/i-16:0); CDP-DG(i-12:0/i-15:0); CL(i-12:0/i-15:0/a-15:0/i-16:0); Coenzyme A; Cytidine monophosphate; Cytidine triphosphate; Dihydroxyacetone phosphate; Glycerol 3-phosphate; Hydrogen Ion; Isododecanoyl-CoA; Isopentadecanoyl-CoA; LPA(i-12:0/0:0); NAD; NADH; PA(i-12:0/i-15:0); PG(i-12:0/i-15:0); PGP(i-12:0/i-15:0); Phosphate; Pyrophosphate; Water

Description:
Cardiolipin (CL) is an important component of the inner mitochondrial membrane where it constitutes about 20% of the total lipid composition. It is essential for the optimal function of numerous enzymes that are involved in mitochondrial energy metabolism. (Wikipedia) Cardiolipin biosynthesis occurs mainly in the mitochondria, but there also exists an alternative synthesis route for CDP-diacylglycerol that takes place in the endoplasmic reticulum. This second route may supplement this pathway. All membrane-localized enzymes are coloured dark green in the image. First, dihydroxyacetone phosphate (or glycerone phosphate) from glycolysis is used by the cytosolic enzyme glycerol-3-phosphate dehydrogenase [NAD(+)] to synthesize sn-glycerol 3-phosphate. Second, the mitochondrial outer membrane enzyme glycerol-3-phosphate acyltransferase esterifies an acyl-group to the sn-1 position of sn-glycerol 3-phosphate to form 1-acyl-sn-glycerol 3-phosphate (lysophosphatidic acid or LPA). Third, the enzyme 1-acyl-sn-glycerol-3-phosphate acyltransferase converts LPA into phosphatidic acid (PA or 1,2-diacyl-sn-glycerol 3-phosphate) by esterifying an acyl-group to the sn-2 position of the glycerol backbone. PA is then transferred to the inner mitochondrial membrane to continue cardiolipin synthesis. Fourth, magnesium-dependent phosphatidate cytidylyltransferase catalyzes the conversion of PA into CDP-diacylglycerol. Fifth, CDP-diacylglycerol--glycerol-3-phosphate 3-phosphatidyltransferase synthesizes phosphatidylglycerophosphate (PGP). Sixth, phosphatidylglycerophosphatase and protein-tyrosine phosphatase dephosphorylates PGP to form phosphatidylglycerol (PG). Last, cardiolipin synthase catalyzes the synthesis of cardiolipin by transferring a phosphatidyl group from a second CDP-diacylglycerol to PG. It requires a divalent metal cation cofactor. Newly synthesized cardiolipins undergo remodeling, a process carried out by the enzyme tafazzin. A mutated tafazzin gene disrupts this post-synthetic remodeling and causes Barth syndrome (BTHS), an X-linked human disease (PMID: 16973164). BTHS patients seem to lack acyl specificity and consequently, many potential cardiolipin species can exist (PMID: 16226238).

References:
PMID 16678169, PMID 21173190, PMID 22409430, PMID 18238778, PMID 16460752, PMID 24549054, PMID 7772607, PMID 14702039, PMID 17974005